Phosphatidylethanolamine Biosynthesis PE(20:4(7E,9E,11Z,13E)-3OH(5S,6R,15S)/14:0) (SMP0127492, PW129111)

Organism: Homo sapiens
Category: Metabolic

Reactions among these elements:
1. Ethanolamine + Adenosine triphosphate => O-Phosphoethanolamine + Adenosine diphosphate + Hydrogen Ion; catalyst: Choline/ethanolamine kinase (CHKA)
2. Cytidine triphosphate + O-Phosphoethanolamine => Pyrophosphate + CDP-ethanolamine; catalyst: Ethanolamine-phosphate cytidylyltransferase (PCYT2)

Proteins:
Choline/ethanolamine kinase (CHKB, Q9Y259); Ethanolamine-phosphate cytidylyltransferase (PCYT2, Q99447); PhosphatidylSerine SYnthase; Choline/EthanolaminePhosphoTransferase

Genes in the diagram:
CHKA, PTDSS1, PISD, CEPT1

Metabolites:
Adenosine diphosphate; Adenosine triphosphate; Carbon dioxide; CDP-ethanolamine; Choline; Cytidine monophosphate; Cytidine triphosphate; Ethanolamine; Hydrogen Ion; L-Serine; O-Phosphoethanolamine; Phosphatidylcholine; Pyrophosphate

Description:
Phosphatidylethanolamines (PE) are a class of phospholipids that incorporate a phosphoric acid headgroup into a diacylglycerol backbone. They are the second most abundant phospholipid in eukaryotic cell membranes, and contrary to phosphatidylcholine, it is concentrated with phosphatidylserine in the cell membrane's inner leaflet. In Homo sapiens, there exist two phosphatidylethanolamine biosynthesis pathways. In the visualization, all enzymes that are dark green in colour are membrane-localized. The first pathway synthesizes phosphatidylethanolamine from ethanolamine via the Kennedy pathway. First, the cytosol-localized enzyme choline/ethanolamine kinase catalyzes the conversion of choline into phosphocholine. Second, choline-phosphate cytidylyltransferase, localized to the endoplasmic reticulum membrane, catalyzes the conversion of phosphocholine to CDP-choline. Last, choline/ethanolaminephosphotransferase catalyzes phosphatidylcholine biosynthesis from CDP-choline. It requires either magnesium or manganese ions as cofactors. Phosphatidylethanolamine is also synthesized from phosphatidylserine at the mitochondrial inner membrane by phosphatidylserine decarboxylase. Phosphatidylserine, itself, is synthesized using a base-exchange reaction with phosphatidylcholine. This reaction is catalyzed by phosphatidylserine synthase which is located in the endoplasmic reticulum membrane.

References:
PMID 22791820, PMID 10893425, PMID 19915674, PMID 1618328, PMID 16554811, PMID 15489334, PMID 9083101, PMID 14702039